# Cardiolipin Biosynthesis CL(13:0/a-13:0/a-17:0/23:0) (SMP0196248)

Organism: Homo sapiens
Category: Metabolite Pathway / Metabolic

## Description
Cardiolipin (CL) is an important component of the inner mitochondrial membrane where it constitutes about 20% of the total lipid composition. It is essential for the optimal function of numerous enzymes that are involved in mitochondrial energy metabolism (Wikipedia). Cardiolipin biosynthesis occurs mainly in the mitochondria, but there also exists an alternative synthesis route for CDP-diacylglycerol that takes place in the endoplasmic reticulum. This second route may supplement this pathway. All membrane-localized enzymes are coloured dark green in the image. First, dihydroxyacetone phosphate (or glycerone phosphate) from glycolysis is used by the cytosolic enzyme glycerol-3-phosphate dehydrogenase [NAD(+)] to synthesize sn-glycerol 3-phosphate. Second, the mitochondrial outer membrane enzyme glycerol-3-phosphate acyltransferase esterifies an acyl-group to the sn-1 position of sn-glycerol 3-phosphate to form 1-acyl-sn-glycerol 3-phosphate (lysophosphatidic acid or LPA). Third, the enzyme 1-acyl-sn-glycerol-3-phosphate acyltransferase converts LPA into phosphatidic acid (PA or 1,2-diacyl-sn-glycerol 3-phosphate) by esterifying an acyl-group to the sn-2 position of the glycerol backbone. PA is then transferred to the inner mitochondrial membrane to continue cardiolipin synthesis. Fourth, magnesium-dependent phosphatidate cytidylyltransferase catalyzes the conversion of PA into CDP-diacylglycerol. Fifth, CDP-diacylglycerol--glycerol-3-phosphate 3-phosphatidyltransferase synthesizes phosphatidylglycerophosphate (PGP). Sixth, phosphatidylglycerophosphatase and protein-tyrosine phosphatase dephosphorylates PGP to form phosphatidylglycerol (PG). Last, cardiolipin synthase catalyzes the synthesis of cardiolipin by transferring a phosphatidyl group from a second CDP-diacylglycerol to PG. It requires a divalent metal cation cofactor.

## References
PMID 16678169, PMID 21173190, PMID 22409430, PMID 16460752, PMID 24549054, PMID 7772607, PMID 14702039, PMID 17974005